AGORA2 Klebsiella pneumoniae subsp pneumoniae Ecl8: genome-scale metabolic model of Klebsiella pneumoniae subsp pneumoniae Ecl8 (version 2.01)
AGORA2 reconstructs the metabolism of human-associated microbes: drafts from KBase/ModelSEED refined with the DEMETER pipeline (Heinken et al. 2023, PMID 36658342).

The model has 2610 reactions, 2364 metabolites and 1779 genes. Metabolites by compartment: cytoplasm 1884, extracellular 240, periplasm 240.
Reactions are grouped by the subsystem they have in other AGORA2 strains.

Subsystems (reactions, genes):
- Transport, periplasmatic: 497, 0
- Exchange/demand reaction: 258, 110
- Glycerophospholipid metabolism: 200, 89
- Fatty acid synthesis: 137, 20
- Nucleotide interconversion: 85, 76
- Xenobiotics metabolism: 69, 57
- Arginine and proline metabolism: 48, 121
- Cell wall biosynthesis: 41, 40
- Pyruvate metabolism: 38, 88
- Vitamin B12 metabolism: 38, 35
- Valine, leucine, and isoleucine metabolism: 37, 54
- Glycolysis/gluconeogenesis: 37, 98
- Methionine and cysteine metabolism: 36, 55
- Pentose and glucuronate interconversions: 33, 67
- Respiration: 32, 19
- Fructose and mannose metabolism: 31, 67
- Phenylalanine metabolism: 30, 59
- Pentose phosphate pathway: 30, 59
- Lipopolysaccharide biosynthesis: 30, 29
- Folate metabolism: 29, 40
- Glycine, serine, alanine, and threonine metabolism: 27, 59
- Flavonoid, isoflavonoid, and polyphenol metabolism: 27, 26
- Citric acid cycle: 26, 44
- Starch and sucrose metabolism: 26, 35
- Ubiquinone and other terpenoid-quinone biosynthesis: 24, 18
- Pyrimidine synthesis: 23, 23
- Tyrosine metabolism: 22, 59
- Lysine metabolism: 22, 29
- NAD metabolism: 22, 31
- Fatty acid oxidation: 21, 34
- Aminosugar metabolism: 20, 31
- Inositol phosphate metabolism: 19, 23
- Biotin metabolism: 19, 19
- Histidine metabolism: 19, 36
- Terpenoid backbone biosynthesis: 19, 18
- Benzoate degradation: 18, 28
- Pyrimidine catabolism: 18, 26
- Peptide metabolism: 18, 8
- Glyoxylate and dicarboxylate metabolism: 17, 47
- Miscellaneous: 17, 49
- Purine catabolism: 16, 25
- Tryptophan metabolism: 16, 38
- Vitamin B2 metabolism: 16, 23
- Butanoate metabolism: 15, 28
- Vitamin B6 metabolism: 15, 30
- Drug metabolism: 15, 4
- Thiamine metabolism: 15, 24
- Propanoate metabolism: 14, 45
- Glutamate metabolism: 14, 18
- Alanine and aspartate metabolism: 14, 31
- CoA synthesis: 13, 13
- Glutathione metabolism: 13, 28
- Purine synthesis: 13, 15
- Galactose metabolism: 13, 28
- Sulfur metabolism: 12, 25
- Sphingolipid metabolism: 12, 14
- Plant polysaccharide degradation: 10, 9
- Aminobenzoate degradation: 9, 15
- Urea cycle: 9, 23
- Heme synthesis: 9, 12
- Ascorbate and aldarate metabolism: 8, 14
- Transport: 8, 0
- Beta-alanine metabolism: 8, 27
- N-glycan degradation: 8, 16
- Methane metabolism: 6, 9
- Reactions with no subsystem: 6, 1
- Steroid metabolism: 6, 11
- Nucleotide sugar metabolism: 6, 12
- Cholesterol metabolism: 6, 11
- Vitamin A metabolism: 6, 21
- Unassigned: 6, 15
- Fluorobenzoate degradation: 5, 3
- Others: 5, 10
- O-glycan degradation: 5, 7
- Nitrogen metabolism: 5, 4
- Selenoamino acid metabolism: 5, 9
- Naphthalene degradation: 5, 5
- Nucleotide salvage pathway: 4, 6
- Phenylpropanoid biosynthesis: 4, 2
- Squalene and cholesterol synthesis: 4, 8
- Zeatin biosynthesis: 3, 4
- Tetrahydrobiopterin metabolism: 3, 3
- Bile acid metabolism: 3, 3
- Geraniol degradation: 3, 10
- Fatty acid biosynthesis: 3, 3
- Taurine and hypotaurine metabolism: 3, 9
- ROS detoxification: 3, 6
- Biosynthesis of 12-, 14- and 16-membered macrolides: 2, 1
- Polycyclic aromatic hydrocarbon degradation: 2, 1
- Toluene degradation: 2, 4
- Atrazine degradation: 2, 4
- Oxidative phosphorylation: 2, 5
- Biosynthesis of siderophore group nonribosomal peptides: 2, 5
- Nicotine degradation: 2, 2
- Exchange and demand reactions: 2, 0
- Diterpenoid biosynthesis: 2, 1
- tRNA Charging: 2, 3
- Xylene degradation: 2, 1
- Histone phosphorylation: 2, 6
- Limonene and pinene degradation: 2, 5
- Primary amine metabolism: 2, 5
- CoA catabolism: 2, 5
- Carbon fixation pathways in prokaryotes: 1, 4
- alpha-Linolenic acid metabolism: 1, 1
- Glycine, serine and threonine metabolism: 1, 1
- Phosphonate and phosphinate metabolism: 1, 1
- Ether lipid metabolism: 1, 1
- Transport, extracellular: 1, 0
- C5-branched dibasic acid metabolism: 1, 2
- Heparan sulfate degradation: 1, 2
- Inorganic ion metabolism: 1, 1
- Glycosphingolipid metabolism: 1, 5
- Arachidonic acid metabolism: 1, 3
- D-Arginine and D-ornithine metabolism: 1, 2
- Oxalate metabolism: 1, 2
- Cyanoamino acid metabolism: 1, 4
- Aminophosphonate metabolism: 1, 2
- Lipoate metabolism: 1, 3
- Phosphatidylinositol phosphate metabolism: 1, 1
- Carbon fixation in photosynthetic organisms: 1, 1
- Isoquinoline alkaloid biosynthesis: 1, 1
- Bile acid synthesis: 1, 15